A KEGG organism pathway
Organism: Bacillus megaterium WSH-002 (Prokaryotes > Bacteria > Bacilli > Priestia)
Derived from the reference map by orthology, which does not show that the pathway is active here.

Reaction sequence 1:
(1) Chorismate <=> Isochorismate (R01717, EC 5.4.4.2). Catalysed by menaquinone-specific isochorismate synthase: menF (BMWSH_0354).
(2) Isochorismate => 2-Succinyl-5-enolpyruvyl-6-hydroxy-3-cyclohexene-1-carboxylate. Isochorismate + 2-Oxoglutarate <=> 2-Succinyl-5-enolpyruvyl-6-hydroxy-3-cyclohexene-1-carboxylate + CO2 (R08165, EC 2.2.1.9). Catalysed by 2-succinyl-5-enolpyruvyl-6-hydroxy-3-cyclohexene-1-carboxylate synthase: menD (BMWSH_0355).
(3) 2-Succinyl-5-enolpyruvyl-6-hydroxy-3-cyclohexene-1-carboxylate => (1R,6R)-6-Hydroxy-2-succinylcyclohexa-2,4-diene-1-carboxylate. 2-Succinyl-5-enolpyruvyl-6-hydroxy-3-cyclohexene-1-carboxylate <=> (1R,6R)-6-Hydroxy-2-succinylcyclohexa-2,4-diene-1-carboxylate + Pyruvate (R08166, EC 4.2.99.20). Catalysed by 2-succinyl-6-hydroxy-2,4-cyclohexadiene-1-carboxylate synthase: BMWSH_0356.
(4) (1R,6R)-6-Hydroxy-2-succinylcyclohexa-2,4-diene-1-carboxylate => 2-Succinylbenzoate. 2-Succinylbenzoate + H2O <=> (1R,6R)-6-Hydroxy-2-succinylcyclohexa-2,4-diene-1-carboxylate (R04031, EC 4.2.1.113). Catalysed by o-succinylbenzoate synthase: Enolase superfamily protein (BMWSH_0359), menC (BMWSH_4172).
(5) 2-Succinylbenzoate => 2-Succinylbenzoyl-CoA. ATP + 2-Succinylbenzoate + CoA <=> AMP + Diphosphate + 2-Succinylbenzoyl-CoA (R04030, EC 6.2.1.26). Catalysed by o-succinylbenzoate---CoA ligase: BMWSH_0358.
(6) 2-Succinylbenzoyl-CoA <=> 1,4-Dihydroxy-2-naphthoyl-CoA. 2-Succinylbenzoyl-CoA <=> 1,4-Dihydroxy-2-naphthoyl-CoA + H2O (R07263, EC 4.1.3.36). Catalysed by naphthoate synthase: menB (BMWSH_0357).
(7) 1,4-Dihydroxy-2-naphthoyl-CoA => 1,4-Dihydroxy-2-naphthoate. 1,4-Dihydroxy-2-naphthoyl-CoA + H2O <=> 1,4-Dihydroxy-2-naphthoate + CoA (R07262, EC 3.1.2.28). Catalysed by 1,4-dihydroxy-2-naphthoyl-CoA hydrolase: comA (BMWSH_0320).
(8) 1,4-Dihydroxy-2-naphthoate + all-trans-Polyprenyl diphosphate => Demethylmenaquinol. all-trans-Polyprenyl diphosphate + 1,4-Dihydroxy-2-naphthoate <=> Demethylmenaquinol + Diphosphate + CO2 (R10757, EC 2.5.1.74). Catalysed by 1,4-dihydroxy-2-naphthoate polyprenyltransferase: menA (BMWSH_2976).
(9) Demethylmenaquinol => Menaquinol. Demethylmenaquinol + S-Adenosyl-L-methionine <=> Menaquinol + S-Adenosyl-L-homocysteine (R09736, EC 2.1.1.163). Catalysed by demethylmenaquinone methyltransferase / 2-methoxy-6-polyprenyl-1,4-benzoquinol methylase: ubiE (BMWSH_0903).

Further reactions:
* 2-Methoxy-6-all-trans-polyprenyl-1,4-benzoquinol => 5-Methoxy-2-methyl-3-(all-trans-polyprenyl)benzene-1,4-diol. S-Adenosyl-L-methionine + 2-Methoxy-6-all-trans-polyprenyl-1,4-benzoquinol <=> S-Adenosyl-L-homocysteine + 5-Methoxy-2-methyl-3-(all-trans-polyprenyl)benzene-1,4-diol (R09737, EC 2.1.1.201). Catalysed by demethylmenaquinone methyltransferase / 2-methoxy-6-polyprenyl-1,4-benzoquinol methylase: ubiE.
* 4-Hydroxy-3-polyprenylbenzoate => 2-Polyprenylphenol. 2-Polyprenylphenol + CO2 <=> 4-Hydroxy-3-polyprenylbenzoate (R04985, EC 4.1.1.98). Catalysed by flavin prenyltransferase: yclB (BMWSH_2579).
* Phylloquinone => Phylloquinol. Phylloquinone + NADH + H+ <=> Phylloquinol + NAD+ (R03816, EC 1.6.5.2). Catalysed by NAD(P)H dehydrogenase (quinone): yhcB (BMWSH_4325).
* Menaquinone => Menaquinol. Menaquinone + H+ + NADH <=> Menaquinol + NAD+ (R02964, EC 1.6.5.2). Catalysed by NAD(P)H dehydrogenase (quinone): yhcB.
* 2-Polyprenyl-6-methoxy-1,4-benzoquinone + S-Adenosyl-L-methionine <=> 2-Polyprenyl-3-methyl-6-methoxy-1,4-benzoquinone + S-Adenosyl-L-homocysteine (R08774). Catalysed by demethylmenaquinone methyltransferase / 2-methoxy-6-polyprenyl-1,4-benzoquinol methylase: ubiE.

Name of this pathway: Ubiquinone and other terpenoid-quinone biosynthesis - Bacillus megaterium WSH-002
KEGG pathway bmh00130
Class: Metabolism > Metabolism of cofactors and vitamins

Ubiquinone (UQ), also called coenzyme Q, and plastoquinone (PQ) are electron carriers in oxidative phosphorylation and photosynthesis, respectively. The quinoid nucleus of ubiquinone is derived from the shikimate pathway; 4-hydroxybenzoate is directly formed from chorismate in bacteria, while it can be formed from either chorismate or tyrosine in yeast. The following biosynthesis of terpenoid moiety involves reactions of prenylation, decarboxylation, and three hydroxylations alternating with three methylations. The order of these reactions are somewhat different between bacteria and yeast. Phylloquinone (vitamin K1), menaquinone (vitamin K2), and tocopherol (vitamin E) are fat-soluble vitamins. Phylloquinone is a compound present in all photosynthetic plants serving as a cofactor for photosystem I-mediated electron transport. Menaquinone is an obligatory component of the electron-transfer pathway in bacteria.

Modules complete in this genome:
* Menaquinone biosynthesis, chorismate (+ polyprenyl-PP) => menaquinol (M00116)
